Valine, leucine, and isoleucine metabolism in Enterococcus faecium E1575
Subsystem of AGORA2 Enterococcus faecium E1575, a genome-scale metabolic model of Enterococcus faecium E1575, version 2.01. It holds 7 reactions and 4 genes.

1. pyruvatethiamin diphosphate acetaldehydetransferase, EC 2.2.1.6
   proton + Pyruvate + Thiamine diphosphate -> Carbon dioxide + Hydroxy ethyl Thiamin diphosphate  (cytosol)
   Genes: OI9_RS11060 or (OI9_RS08370 and OI9_RS08375)
   MetaNetX MNXR73600

2. Isoleucine Transaminase, EC 2.6.1.42
   2-Oxoglutarate + L-isoleucine <-> 3-methyl-2-oxopentanoate + L-glutamate  (cytosol)
   Genes: 1138898.3.514_18.peg
   Rhea 24804; KEGG R02199; MetaNetX MNXR96228

3. 2-oxoisovalerate dehydrogenase (acylating; 3-methyl-2-oxopentanoate), EC 1.2.1.25
   3-methyl-2-oxopentanoate + Coenzyme A + Nicotinamide adenine dinucleotide -> 2-methylbutanoyl-CoA(4-) + Carbon dioxide + Nicotinamide adenine dinucleotide - reduced  (cytosol)
   MetaNetX MNXR79602

4. Leucine Transaminase, EC 2.6.1.42, 2.6.1.6, 2.6.1.67
   2-Oxoglutarate + L-leucine <-> 4-methyl-2-oxopentanoate + L-glutamate  (cytosol)
   Genes: 1138898.3.514_18.peg
   Rhea 18324; KEGG R01090; MetaNetX MNXR96229

5. 2-oxoisovalerate dehydrogenase (acylating; 4-methyl-2-oxopentaoate), EC 1.2.1.25
   4-methyl-2-oxopentanoate + Coenzyme A + Nicotinamide adenine dinucleotide <-> Carbon dioxide + Isovaleryl-CoA + Nicotinamide adenine dinucleotide - reduced  (cytosol)
   MetaNetX MNXR3955

6. Valine Transaminase, EC 2.6.1.42, 2.6.1.6
   2-Oxoglutarate + L-valine <-> 3-methyl-2-oxobutanoate + L-glutamate  (cytosol)
   Genes: 1138898.3.514_18.peg
   KEGG R01214; MetaNetX MNXR96230

7. Lipoamide synthase, EC 1.2.4.1
   S-Acetyldihydrolipoamide + Thiamine diphosphate -> Hydroxy ethyl Thiamin diphosphate + lipoamide  (cytosol)
   Genes: OI9_RS08375 and OI9_RS08370
   MetaNetX MNXR79609